Galactose metabolism - Shigella flexneri 8401 (serotype 5b)
KEGG pathway sfv00052
Organism: Shigella flexneri 8401 (serotype 5b) (Prokaryotes > Bacteria > Enterobacteria > Shigella)
The steps and any description are KEGG's general ones. This genome's genes are matched to them by orthology.
Class: Metabolism > Carbohydrate metabolism

Galactose degradation, Leloir pathway, galactose => alpha-D-glucose-1P (module M00632, complete in this genome)
1) D-Galactose <=> alpha-D-Galactose (R10619, EC 5.1.3.3). Catalysed by aldose 1-epimerase: galM (SFV_0584).
2) alpha-D-Galactose => alpha-D-Galactose 1-phosphate. ATP + alpha-D-Galactose <=> ADP + alpha-D-Galactose 1-phosphate (R01092, EC 2.7.1.6). Catalysed by galactokinase: galK (SFV_0583).
3) alpha-D-Galactose 1-phosphate + UDP-glucose <=> UDP-alpha-D-galactose + D-Glucose 1-phosphate. UDP-glucose + alpha-D-Galactose 1-phosphate <=> D-Glucose 1-phosphate + UDP-alpha-D-galactose (R00955, EC 2.7.7.12). Catalysed by UDPglucose--hexose-1-phosphate uridylyltransferase: galT (SFV_0582).
4) UDP-alpha-D-galactose <=> UDP-glucose. UDP-glucose <=> UDP-alpha-D-galactose (R00291, EC 5.1.3.2). Catalysed by UDP-glucose 4-epimerase: galE (SFV_0581).

Further reactions
  2-Dehydro-3-deoxy-D-galactonate => 2-Dehydro-3-deoxy-6-phospho-D-galactonate. ATP + 2-Dehydro-3-deoxy-D-galactonate <=> ADP + 2-Dehydro-3-deoxy-6-phospho-D-galactonate (R03387, EC 2.7.1.58). Catalysed by 2-dehydro-3-deoxygalactonokinase: dgoK (SFV_3818).
  D-Tagatose 6-phosphate <=> D-Tagatose 1,6-bisphosphate. D-Tagatose 6-phosphate + ATP <=> D-Tagatose 1,6-bisphosphate + ADP (R03236, EC 2.7.1.11). Catalysed by 6-phosphofructokinase 1: pfkA (SFV_3578); 6-phosphofructokinase 2: pfkB (SFV_1498).
  D-Tagatose 1,6-bisphosphate <=> Glycerone phosphate + D-Glyceraldehyde 3-phosphate (R01069, EC 4.1.2.40). Catalysed by tagatose 1,6-diphosphate aldolase GatY/KbaY: gatY (SFV_2151); D-tagatose-1,6-bisphosphate aldolase subunit GatZ/KbaZ: gatZ (SFV_2150).
  D-Tagatose 6-phosphate <=> D-Tagatose 1,6-bisphosphate. CTP + D-Tagatose 6-phosphate <=> CDP + D-Tagatose 1,6-bisphosphate (R03237, EC 2.7.1.11). Catalysed by 6-phosphofructokinase 1: pfkA; 6-phosphofructokinase 2: pfkB.
  D-Tagatose 6-phosphate <=> D-Tagatose 1,6-bisphosphate. UTP + D-Tagatose 6-phosphate <=> UDP + D-Tagatose 1,6-bisphosphate (R03238, EC 2.7.1.11). Catalysed by 6-phosphofructokinase 1: pfkA; 6-phosphofructokinase 2: pfkB.
  D-Tagatose 6-phosphate <=> D-Tagatose 1,6-bisphosphate. ITP + D-Tagatose 6-phosphate <=> IDP + D-Tagatose 1,6-bisphosphate (R03239, EC 2.7.1.11). Catalysed by 6-phosphofructokinase 1: pfkA; 6-phosphofructokinase 2: pfkB.
  Galactitol => Galactitol 1-phosphate. Galactitol + Protein N(pi)-phospho-L-histidine <=> Galactitol 1-phosphate + Protein histidine (R05570, EC 2.7.1.200). Catalysed by galactitol PTS system EIIB component: gatB (SFV_2148); galactitol PTS system EIIC component: gatC (SFV_2147).
  D-Galactose <=> D-Tagatose (R13545, EC 5.3.1.4). Catalysed by L-arabinose isomerase: araA (SFV_0054).
  Lactose => alpha-D-Glucose + D-Galactose. Lactose + H2O <=> alpha-D-Glucose + D-Galactose (R01678, EC 3.2.1.23). Catalysed by evolved beta-galactosidase subunit alpha: ebgA (SFV_3117); evolved beta-galactosidase subunit beta: ebgC (SFV_3118).
  alpha-D-Glucose <=> alpha-D-Glucose 6-phosphate. ATP + alpha-D-Glucose <=> ADP + alpha-D-Glucose 6-phosphate (R01786, EC 2.7.1.2). Catalysed by glucokinase: glk (SFV_2446).
  alpha-D-Galactosyl-(1->3)-1D-myo-inositol <=> D-Galactose + myo-Inositol. alpha-D-Galactosyl-(1->3)-1D-myo-inositol + H2O <=> myo-Inositol + D-Galactose (R01194, EC 3.2.1.22). Catalysed by alpha-galactosidase: melA (SFV_4111).
  Raffinose => Sucrose. Raffinose + H2O <=> D-Galactose + Sucrose (R01103, EC 3.2.1.22). Catalysed by alpha-galactosidase: melA.
  Sucrose => D-Glucose + D-Fructose. Sucrose + H2O <=> D-Fructose + D-Glucose (R00801, EC 3.2.1.20, 3.2.1.26). Catalysed by alpha-glucosidase: malZ (SFV_0368); beta-fructofuranosidase: SFV_2422.
  Raffinose => Melibiose. Raffinose + H2O <=> Melibiose + D-Fructose (R02410, EC 3.2.1.26). Catalysed by beta-fructofuranosidase: SFV_2422.
  Melibiose => D-Galactose + D-Glucose. Melibiose + H2O <=> D-Galactose + D-Glucose (R01101, EC 3.2.1.22). Catalysed by alpha-galactosidase: melA.
  Stachyose => D-Galactose + Raffinose. Stachyose + H2O <=> Raffinose + D-Galactose (R03634, EC 3.2.1.22). Catalysed by alpha-galactosidase: melA.
  Stachyose => D-Gal alpha 1->6D-Gal alpha 1->6D-Glucose. Stachyose + H2O <=> D-Gal alpha 1->6D-Gal alpha 1->6D-Glucose + D-Fructose (R03635, EC 3.2.1.26). Catalysed by beta-fructofuranosidase: SFV_2422.
  D-Gal alpha 1->6D-Gal alpha 1->6D-Glucose => Melibiose + D-Galactose. D-Gal alpha 1->6D-Gal alpha 1->6D-Glucose + H2O <=> D-Galactose + Melibiose (R05549, EC 3.2.1.22). Catalysed by alpha-galactosidase: melA.
  D-Glucose 1-phosphate <=> UDP-glucose. UTP + D-Glucose 1-phosphate <=> Diphosphate + UDP-glucose (R00289, EC 2.7.7.9). Catalysed by UTP--glucose-1-phosphate uridylyltransferase: galU (SFV_1249), galF (SFV_2099).
  D-Glucose 1-phosphate <=> alpha-D-Glucose 6-phosphate (R00959, EC 5.4.2.2). Catalysed by phosphoglucomutase: pgm (SFV_0643).
  3-beta-D-Galactosyl-sn-glycerol <=> Glycerol + D-Galactose. 3-beta-D-Galactosyl-sn-glycerol + H2O <=> D-Galactose + Glycerol (R01104, EC 3.2.1.22). Catalysed by alpha-galactosidase: melA.
  Epimelibiose <=> D-Mannose + D-Galactose. Epimelibiose + H2O <=> D-Mannose + D-Galactose (R01329, EC 3.2.1.22). Catalysed by alpha-galactosidase: melA.
  Melibiitol <=> D-Sorbitol + D-Galactose. Melibiitol + H2O <=> D-Sorbitol + D-Galactose (R02926, EC 3.2.1.22). Catalysed by alpha-galactosidase: melA.

Modules complete in this genome
  Galactose degradation, Leloir pathway, galactose => alpha-D-glucose-1P (M00632)
  UDP-Gal biosynthesis, Gal => UDP-Gal (M00554)
